AGORA 1.03 Serratia marcescens Db11: Nucleotide interconversion
Organism: Serratia marcescens Db11
85 reactions and 57 genes.

1. 2,3-Cyclic UMP 3-nucleotidohydrolase (23PDE2)
   2,3-cyclic UMP(1-) + H2O => 3-UMP(2-) + H+  (cytosol)
   Genes: g.245248.CDS.157 or g.245248.CDS.4194

2. 2,3-Cyclic CMP 3-nucleotidohydrolase (23PDE4)
   2,3-Cyclic CMP + H2O => 3-cmp + H+  (cytosol)
   Genes: g.245248.CDS.4194 or g.245248.CDS.157

3. 2,3-Cyclic AMP 3-nucleotidohydrolase (23PDE7)
   2,3-Cyclic AMP + H2O => 3-AMP(2-) + H+  (cytosol)
   Genes: g.245248.CDS.157 or g.245248.CDS.4194

4. 2,3-Cyclic GMP 3-nucleotidohydrolase (23PDE9)
   2,3-Cyclic GMP + H2O => 3-GMP + H+  (cytosol)
   Genes: g.245248.CDS.4194 or g.245248.CDS.157

5. deoxycytidine kinase (ADAD)
   ATP + Deoxycytidine <=> ADP + dCMP + H+  (cytosol)

6. Cytidylate Kinase (dCMP) (CYTK2), EC 2.7.4.13, 2.7.4.14, 2.7.4.25
   ATP + dCMP <=> ADP + dCDP  (cytosol)
   Genes: g.245248.CDS.600

7. adenylate kinase (dCTP) (ADK8)
   AMP + dCTP <=> ADP + dCDP  (cytosol)
   Genes: 615.1.peg.5415

8. Nucleoside-Diphosphate Kinase (ATP:dCDP) (NDPK7), EC 2.7.4.6
   ATP + dCDP <=> ADP + dCTP  (cytosol)
   Genes: g.245248.CDS.2176

9. dCTP deaminase (DCTPD), EC 3.5.4.13
   dCTP + H2O + H+ => dUTP + Ammonium  (cytosol)
   Genes: g.245248.CDS.111

10. adenylate kinase (dUTP) (ADK11)
   AMP + dUTP <=> ADP + dUDP  (cytosol)
   Genes: 615.1.peg.5415

11. Nucleoside-Diphosphate Kinase (ATP:dUDP) (NDPK6), EC 2.7.4.6
   ATP + dUDP <=> ADP + dUTP  (cytosol)
   Genes: g.245248.CDS.2176

12. ATP:dUMP Phosphotransferase (URIDK3)
   ATP + dUMP <=> ADP + dUDP  (cytosol)
   Genes: g.245248.CDS.4336 or g.245248.CDS.4284

13. Adenylate Kinase (ADK1), EC 2.7.4.3
   AMP + ATP <=> 2 ADP  (cytosol)
   Genes: 615.1.peg.5415

14. Adentylate Kinase (GTP) (ADK3), EC 2.7.4.10, 2.7.4.4
   AMP + GTP <=> ADP + GDP  (cytosol)
   Genes: 615.1.peg.5415

15. Adenylate Cyclase (ADNCYC), EC 4.6.1.1
   ATP => 3,5-cyclic AMP(1-) + Diphosphate  (cytosol)
   Genes: (g.245248.CDS.4470 or g.245248.CDS.3385) or (g.245248.CDS.4470 or g.245248.CDS.3385)

16. 3, 5-Cyclic-Nucleotide Phosphodiesterase (PDE1), EC 3.1.4.17, 3.1.4.53
   3,5-cyclic AMP(1-) + H2O => AMP + H+  (cytosol)
   Genes: g.245248.CDS.841 or g.245248.CDS.2259 or g.245248.CDS.3189

17. ADPribose Diphosphatase (ADPRDP), EC 3.6.1.13
   ADPribose + H2O => AMP + 2 H+ + alpha-D-Ribose 5-phosphate  (cytosol)
   Genes: g.245248.CDS.3970

18. Adenylyl-Selenate Kinase (ADSELK), EC 2.7.1.25
   Adenylylselenate + ATP => 3-Phosphoadenylylselenate + ADP + H+  (cytosol)
   Genes: 615.1.peg.3988

19. Adenosine Monophosphate Deaminase (AMPDA), EC 3.5.4.17, 3.5.4.6
   AMP + H2O + H+ => IMP + Ammonium  (cytosol)
   Genes: g.245248.CDS.64

20. Adenylosuccinate Synthase (ADSS), EC 6.3.4.4
   L-aspartate(1-) + GTP + IMP => N6-(1,2-Dicarboxyethyl)-AMP + GDP + 2 H+ + phosphate  (cytosol)
   Genes: 615.1.peg.4469

21. IMP Dehydrogenase (IMPD), EC 1.1.1.205
   H2O + IMP + NAD+ => H+ + NADH + Xanthosine 5-phosphate  (cytosol)
   Genes: 615.1.peg.2795

22. GMP Synthase (GMPS2), EC 6.3.5.2
   ATP + L-glutamine + H2O + Xanthosine 5-phosphate => AMP + L-glutamate(1-) + GMP + 2 H+ + Diphosphate  (cytosol)
   Genes: 615.1.peg.2796

23. Guanylate Kinase (GMP:ATP) (GK1), EC 2.7.4.8
   ATP + GMP <=> ADP + GDP  (cytosol)
   Genes: (g.245248.CDS.4336 or g.245248.CDS.4284) or (g.245248.CDS.4284 or g.245248.CDS.4336)

24. guanylate kinase (GMPdATP) (GK2), EC 2.7.4.8
   dATP + GMP <=> dADP + GDP  (cytosol)
   Genes: g.245248.CDS.4336 or g.245248.CDS.4284

25. adenylate kinase (dATP) (ADK7)
   AMP + dATP <=> ADP + dADP  (cytosol)
   Genes: 615.1.peg.5415

26. Nucleoside-Diphosphate Kinase (ATP:dADP) (NDPK8), EC 2.7.4.6
   ATP + dADP <=> ADP + dATP  (cytosol)
   Genes: g.245248.CDS.2176

27. ATP:AMP Phosphotransferase Ec:2.7.4.11 (r0345)
   ATP + dAMP(2-) <=> ADP + dADP  (cytosol)
   Genes: g.245248.CDS.452 or g.245248.CDS.2942

28. GMP Reductase (GMPR), EC 1.7.1.7
   GMP + 2 H+ + NADPH => IMP + NADP+ + Ammonium  (cytosol)
   Genes: g.245248.CDS.624

29. 5-Nucleotidase (GMP) (NTD9), EC 3.1.3.5
   GMP + H2O => Guanosine + phosphate  (cytosol)
   Genes: g.245248.CDS.415 or g.245248.CDS.157

30. Guanosine ribohydrolase (GNNUC), EC 3.2.2.1, 3.2.2.8
   Guanosine + H2O => Guanine + D-ribose  (cytosol)
   Genes: g.245248.CDS.3853 or g.245248.CDS.638 or g.245248.CDS.3214

31. guanosine kinase (GSNK), EC 2.7.1.73
   ATP + Guanosine => ADP + GMP + H+  (cytosol)
   Genes: g.245248.CDS.562

32. Guanosine Aminohydrolase (r1384), EC 3.5.4.15
   Guanosine + H2O + H+ <=> Ammonium + xanthosine  (cytosol)
   Genes: g.245248.CDS.649

33. Purine-Nucleoside Phosphorylase (Xanthosine) (PUNP7), EC 2.4.2.-, 2.4.2.1
   phosphate + xanthosine <=> alpha-D-Ribose 1-phosphate + Xanthine  (cytosol)
   Genes: g.245248.CDS.4244 or g.245248.CDS.3319

34. Purine-Nucleoside Phosphorylase (Adenosine) (PUNP1), EC 2.4.2.1
   Adenosine + phosphate <=> Adenine + alpha-D-Ribose 1-phosphate  (cytosol)
   Genes: g.245248.CDS.4244 or g.245248.CDS.3319

35. Xanthosine hydrolase (XTSNH), EC 3.2.2.1
   H2O + xanthosine => D-ribose + Xanthine  (cytosol)
   Genes: g.245248.CDS.3853 or g.245248.CDS.638 or g.245248.CDS.3214

36. 5-Nucleotidase (XMP) (NTD10), EC 3.1.3.5
   H2O + Xanthosine 5-phosphate => phosphate + xanthosine  (cytosol)
   Genes: g.245248.CDS.415 or g.245248.CDS.157

37. AMP nucleosidase (AMPN), EC 3.2.2.4
   AMP + H2O => Adenine + alpha-D-Ribose 5-phosphate  (cytosol)
   Genes: g.245248.CDS.2881

38. Ap4A hydrolase (AP4AH), EC 3.6.1.41
   P(1),P(4)-bis(5-adenosyl) tetraphosphate(4-) + H2O => 2 ADP + 2 H+  (cytosol)
   Genes: g.245248.CDS.832

39. 3, 5-Bisphosphate Nucleotidase (BPNT), EC 3.1.3.7, 3.1.3.97
   H2O + adenosine 3,5-bismonophosphate(4-) => AMP + phosphate  (cytosol)
   Genes: g.245248.CDS.4162

40. ATPcytidine 5-Phosphotransferase (CYTDK1), EC 2.7.1.213, 2.7.1.48
   ATP + Cytidine => ADP + CMP + H+  (cytosol)
   Genes: g.245248.CDS.235

41. cytidine kinase (GTP) (CYTDK2), EC 2.7.1.213, 2.7.1.48
   Cytidine + GTP => CMP + GDP + H+  (cytosol)
   Genes: g.245248.CDS.235

42. Cytidylate Kinase (CMP) (CYTK1), EC 2.7.4.14, 2.7.4.25
   ATP + CMP <=> ADP + CDP  (cytosol)
   Genes: g.245248.CDS.600

43. adenylate kinase (CTP) (ADK5)
   AMP + CTP <=> ADP + CDP  (cytosol)
   Genes: 615.1.peg.5415

44. Nucleoside-Diphosphate Kinase (ATP:CDP) (NDPK3), EC 2.7.4.6
   ATP + CDP <=> ADP + CTP  (cytosol)
   Genes: g.245248.CDS.2176

45. dCTP deaminase (DCTPD2), EC 3.5.4.13
   CTP + H2O + H+ => Ammonium + UTP  (cytosol)
   Genes: g.245248.CDS.111

46. CTP Synthase (NH3) (CTPS1), EC 6.3.4.2
   ATP + Ammonium + UTP => ADP + CTP + 2 H+ + phosphate  (cytosol)
   Genes: (g.245248.CDS.3667 or g.245248.CDS.940) or g.245248.CDS.3898

47. ribonucleoside-triphosphate reductase (CTP) (RNTR3), EC 1.17.4.2
   CTP + Reduced thioredoxin => dCTP + H2O + Oxidized thioredoxin  (cytosol)
   Genes: g.245248.CDS.4424

48. UTPcytidine 5-phosphotransferase (CYTDK4)
   Cytidine + UTP => CMP + H+ + UDP  (cytosol)
   Genes: g.245248.CDS.235

49. Nucleoside-Diphosphate Kinase (ATP:UDP) (NDPK2), EC 2.7.4.6
   ATP + UDP <=> ADP + UTP  (cytosol)
   Genes: 615.1.peg.2776

50. ribonucleoside-triphosphate reductase (UTP) (RNTR4), EC 1.17.4.2
   Reduced thioredoxin + UTP => dUTP + H2O + Oxidized thioredoxin  (cytosol)
   Genes: g.245248.CDS.4424

51. Uridine triphosphate:AMP phosphotransferase (UTPATPT)
   AMP + UTP <=> ADP + UDP  (cytosol)
   Genes: 615.1.peg.5415

52. Ribonucleoside-Diphosphate Reductase (CDP) (RNDR3), EC 1.17.4.1
   CDP + Reduced thioredoxin => dCDP + H2O + Oxidized thioredoxin  (cytosol)
   Genes: g.245248.CDS.2357 or (g.245248.CDS.3246 and g.245248.CDS.3457 and g.245248.CDS.3669) or g.245248.CDS.2073

53. Deoxyuridine Kinase (ATP:Deoxyuridine) (DURIK1), EC 2.7.1.145, 2.7.1.21
   ATP + Deoxyuridine => ADP + dUMP + H+  (cytosol)
   Genes: g.245248.CDS.1415

54. Thymidylate Synthase (TMDS), EC 2.1.1.45
   dUMP + 5,10-Methylenetetrahydrofolate => 7,8-Dihydrofolate + dTMP  (cytosol)
   Genes: g.245248.CDS.3134

55. DTMP Kinase (DTMPK), EC 2.7.4.12, 2.7.4.13, 2.7.4.9
   ATP + dTMP => ADP + dTDP  (cytosol)
   Genes: g.245248.CDS.211 or g.245248.CDS.1325

56. adenylate kinase (dTTP) (ADK10)
   AMP + dTTP <=> ADP + dTDP  (cytosol)
   Genes: 615.1.peg.5415

57. Nucleoside-Diphosphate Kinase (ATP:dTDP) (NDPK4), EC 2.7.4.6
   ATP + dTDP <=> ADP + dTTP  (cytosol)
   Genes: g.245248.CDS.2176

58. Deoxyuridine Phosphorylase (DURIPP), EC 2.4.2.1, 2.4.2.2, 2.4.2.3
   Deoxyuridine + phosphate <=> 2-Deoxy-D-ribose 1-phosphate + uracil  (cytosol)
   Genes: g.245248.CDS.4244

59. guanosine-5-triphosphate,3-diphosphate diphosphatase (GTPDPDP), EC 3.6.1.11, 3.6.1.40
   Guanosine 3-diphosphate 5-triphosphate + H2O => H+ + phosphate + Guanosine 3,5-bis(diphosphate)  (cytosol)
   Genes: g.245248.CDS.4401

60. guanosine-3,5-bis(diphosphate) 3-diphosphatase (PPGPPDP), EC 3.1.7.2
   H2O + Guanosine 3,5-bis(diphosphate) => GDP + Diphosphate  (cytosol)
   Genes: g.245248.CDS.4554 or g.245248.CDS.431

61. Inosine hydrolase (INSH), EC 3.2.2.1, 3.2.2.2, 3.2.2.8
   H2O + Inosine => Hypoxanthine + D-ribose  (cytosol)
   Genes: g.245248.CDS.3214 or g.245248.CDS.638 or g.245248.CDS.3853

62. Nucleoside-Diphosphate Kinase (ATP:GDP) (NDPK1), EC 2.7.4.6
   ATP + GDP <=> ADP + GTP  (cytosol)
   Genes: g.245248.CDS.2176

63. 5-Nucleotidase (dAMP) (NTD6), EC 3.1.3.5, 3.1.3.89
   dAMP(2-) + H2O => 2-deoxyadenosine + phosphate  (cytosol)
   Genes: g.245248.CDS.415 or g.245248.CDS.157

64. Deoxyadenosine Deaminase (DADA), EC 3.5.4.4
   2-deoxyadenosine + H2O + H+ => Deoxyinosine + Ammonium  (cytosol)
   Genes: g.245248.CDS.1604

65. 5-Nucleotidase (AMP) (NTD7), EC 3.1.3.5
   AMP + H2O => Adenosine + phosphate  (cytosol)
   Genes: g.245248.CDS.415 or g.245248.CDS.157

66. Adenosine Kinase (ADNK1), EC 2.7.1.20, 2.7.1.74
   Adenosine + ATP => ADP + AMP + H+  (cytosol)
   Genes: g.245248.CDS.868

67. 3, 5-Cyclic-Nucleotide Phosphodiesterase (PDE4), EC 3.1.4.17, 3.1.4.35
   3,5-cyclic GMP(1-) + H2O => GMP + H+  (cytosol)
   Genes: g.245248.CDS.2259 or g.245248.CDS.841 or g.245248.CDS.3189

68. Ribonucleoside-Diphosphate Reductase (ADP) (RNDR1), EC 1.17.4.1
   ADP + Reduced thioredoxin => dADP + H2O + Oxidized thioredoxin  (cytosol)
   Genes: g.245248.CDS.2357 or (g.245248.CDS.3457 and g.245248.CDS.3246 and g.245248.CDS.3669) or g.245248.CDS.2073

69. Ribonucleoside-Diphosphate Reductase (GDP) (RNDR2), EC 1.17.4.1
   GDP + Reduced thioredoxin => dGDP + H2O + Oxidized thioredoxin  (cytosol)
   Genes: g.245248.CDS.2357 or (g.245248.CDS.3669 and g.245248.CDS.3246 and g.245248.CDS.3457) or g.245248.CDS.2073

70. adenylate kinase (dGTP) (ADK9)
   AMP + dGTP <=> ADP + dGDP  (cytosol)
   Genes: 615.1.peg.5415

71. Deoxyguanylate Kinase (dGMP:ATP) (DGK1), EC 2.7.4.12, 2.7.4.13, 2.7.4.8
   ATP + dGMP <=> ADP + dGDP  (cytosol)
   Genes: (g.245248.CDS.4284 or g.245248.CDS.4336) or (g.245248.CDS.4336 or g.245248.CDS.4284)

72. Nucleoside-Diphosphate Kinase (ATP:dGDP) (NDPK5), EC 2.7.4.6
   ATP + dGDP <=> ADP + dGTP  (cytosol)
   Genes: g.245248.CDS.2176

73. Nucleoside triphosphate tripolyhydrolase (NTPTP1), EC 3.1.5.1
   dGTP + H2O => Deoxyguanosine + triphosphate(5-)  (cytosol)
   Genes: g.245248.CDS.796

74. ATP:Deoxyguanosine 5-Phosphotransferase (r0456)
   ATP + Deoxyguanosine => ADP + dGMP + H+  (cytosol)

75. 5-Nucleotidase (dGMP) (NTD8), EC 3.1.3.5, 3.1.3.89
   dGMP + H2O => Deoxyguanosine + phosphate  (cytosol)
   Genes: g.245248.CDS.157 or g.245248.CDS.415

76. adenylate kinase (Inorganic triphosphate) (ADK2), EC 2.7.4.3
   AMP + triphosphate(5-) <=> ADP + Diphosphate  (cytosol)
   Genes: g.245248.CDS.452

77. Ribonucleoside-Diphosphate Reductase (UDP) (RNDR4), EC 1.17.4.1
   Reduced thioredoxin + UDP => dUDP + H2O + Oxidized thioredoxin  (cytosol)
   Genes: g.245248.CDS.2357 or (g.245248.CDS.3246 and g.245248.CDS.3457 and g.245248.CDS.3669) or g.245248.CDS.2073

78. ribonucleoside-triphosphate reductase (ATP) (RNTR1), EC 1.17.4.2
   ATP + Reduced thioredoxin => dATP + H2O + Oxidized thioredoxin  (cytosol)
   Genes: g.245248.CDS.4424

79. ribonucleoside-triphosphate reductase (GTP) (RNTR2), EC 1.17.4.2
   GTP + Reduced thioredoxin => dGTP + H2O + Oxidized thioredoxin  (cytosol)
   Genes: g.245248.CDS.4424

80. Sulfate Adenylyltransferase (SADT), EC 2.7.7.4
   ATP + H+ + sulfate => 5-adenylyl sulfate(2-) + Diphosphate  (cytosol)
   Genes: g.245248.CDS.697 or g.245248.CDS.917

81. Adenylyl-Sulfate Kinase (ADSK), EC 2.7.1.25
   5-adenylyl sulfate(2-) + ATP => ADP + H+ + Phosphoadenosine phosphosulfate  (cytosol)
   Genes: 615.1.peg.3988

82. Thymidine Kinase (ATP:Thymidine) (TMDK1), EC 2.7.1.145, 2.7.1.21
   ATP + Thymidine => ADP + dTMP + H+  (cytosol)
   Genes: g.245248.CDS.1415

83. UMP Kinase (UMPK), EC 2.7.4.14, 2.7.4.22, 2.7.4.4
   ATP + UMP <=> ADP + UDP  (cytosol)
   Genes: 615.1.peg.2580

84. ITPcytidine 5-phosphotransferase (CYTDK3)
   Cytidine + ITP(3-) => CMP + H+ + IDP(3-)  (cytosol)
   Genes: g.245248.CDS.600

85. Nucleoside-Diphosphate Kinase (ATP:IDP) (NDPK9), EC 2.7.4.6
   ATP + IDP(3-) <=> ADP + ITP(3-)  (cytosol)
   Genes: g.245248.CDS.2176

Genes: g.245248.CDS.157, g.245248.CDS.4194, 615.1.peg.5415, g.245248.CDS.452, g.245248.CDS.4470, g.245248.CDS.3385, g.245248.CDS.868, g.245248.CDS.3970, 615.1.peg.3988, 615.1.peg.4469, g.245248.CDS.64, g.245248.CDS.2881, g.245248.CDS.832, g.245248.CDS.4162, g.245248.CDS.3667, g.245248.CDS.940, g.245248.CDS.3898, g.245248.CDS.235, g.245248.CDS.600, g.245248.CDS.1604, g.245248.CDS.111, g.245248.CDS.4284, g.245248.CDS.4336, g.245248.CDS.211, g.245248.CDS.1325, g.245248.CDS.1415, g.245248.CDS.4244, g.245248.CDS.624, 615.1.peg.2796, g.245248.CDS.3853, g.245248.CDS.638, g.245248.CDS.3214, g.245248.CDS.562, g.245248.CDS.4401, 615.1.peg.2795, g.245248.CDS.2176, 615.1.peg.2776, g.245248.CDS.415, g.245248.CDS.796, g.245248.CDS.841, g.245248.CDS.2259, g.245248.CDS.3189, g.245248.CDS.4554, g.245248.CDS.431, g.245248.CDS.3319, g.245248.CDS.2357, g.245248.CDS.3457, g.245248.CDS.3246, g.245248.CDS.3669, g.245248.CDS.2073, g.245248.CDS.4424, g.245248.CDS.697, g.245248.CDS.917, g.245248.CDS.3134, 615.1.peg.2580, g.245248.CDS.2942, g.245248.CDS.649